Cysteine and methionine metabolism - Chryseobacterium sp. KCF3-3
KEGG pathway chrk00270
Organism: Chryseobacterium sp. KCF3-3 (Prokaryotes > Bacteria > Bacteroidota > Chryseobacterium)
The steps and any description are KEGG's general ones. This genome's genes are matched to them by orthology.
Only part of this genome's gene assignments is listed here.
Class: Metabolism > Amino acid metabolism

Methionine biosynthesis, aspartate => homoserine => methionine (module M00017, partly present):
1. L-Aspartate => 4-Phospho-L-aspartate. ATP + L-Aspartate <=> ADP + 4-Phospho-L-aspartate (R00480, EC 2.7.2.4). Catalysed by aspartate kinase: KCF3NO3_02920; bifunctional aspartokinase / homoserine dehydrogenase 1: thrA (KCF3NO3_07570).
2. 4-Phospho-L-aspartate => L-Aspartate 4-semialdehyde. Reaction R02291.
3. L-Aspartate 4-semialdehyde <=> L-Homoserine. L-Homoserine + NAD+ <=> L-Aspartate 4-semialdehyde + NADH + H+ (R01773, EC 1.1.1.3). Catalysed by bifunctional aspartokinase / homoserine dehydrogenase 1: thrA. Alternatively: L-Homoserine + NADP+ <=> L-Aspartate 4-semialdehyde + NADPH + H+ (R01775, EC 1.1.1.3). Catalysed by bifunctional aspartokinase / homoserine dehydrogenase 1: thrA.
4. L-Homoserine <=> O-Succinyl-L-homoserine. Succinyl-CoA + L-Homoserine <=> CoA + O-Succinyl-L-homoserine (R01777, EC 2.3.1.46). Catalysed by homoserine O-acetyltransferase/O-succinyltransferase: KCF3NO3_21300.
5. O-Succinyl-L-homoserine => L-Cystathionine. Reaction R03260.
6. From the product of step 3: L-Homoserine => O-Phospho-L-homoserine. Reaction R01771.
7. O-Phospho-L-homoserine => L-Cystathionine. Reaction R13363.
8. L-Cystathionine => L-Homocysteine. Reaction R01286.
9. L-Homocysteine => L-Methionine. 5-Methyltetrahydropteroyltri-L-glutamate + L-Homocysteine <=> Tetrahydropteroyltri-L-glutamate + L-Methionine (R04405, EC 2.1.1.14). Catalysed by 5-methyltetrahydropteroyltriglutamate--homocysteine methyltransferase: metE (KCF3NO3_35630).

Methionine degradation (module M00035, partly present):
1. L-Methionine => S-Adenosyl-L-methionine. Orthophosphate + Diphosphate + S-Adenosyl-L-methionine <=> ATP + L-Methionine + H2O (R00177, EC 2.5.1.6). Catalysed by S-adenosylmethionine synthetase: metK (KCF3NO3_11960).
2. S-Adenosyl-L-methionine => S-Adenosyl-L-homocysteine. Reaction R04858.
3. S-Adenosyl-L-homocysteine => L-Homocysteine. S-Adenosyl-L-homocysteine + H2O <=> Adenosine + L-Homocysteine (R00192, EC 3.13.2.1). Catalysed by adenosylhomocysteinase: ahcY (KCF3NO3_02090).
4. L-Serine + L-Homocysteine => L-Cystathionine. Reaction R01290.

Further reactions:
  S-Adenosyl-L-methionine => S-Adenosylmethioninamine. S-Adenosyl-L-methionine + H+ <=> S-Adenosylmethioninamine + CO2 (R00178, EC 4.1.1.50). Catalysed by S-adenosylmethionine decarboxylase: speD (KCF3NO3_20980).
  O-Acetyl-L-serine + Hydrogen sulfide => L-Cysteine. O-Acetyl-L-serine + Hydrogen sulfide <=> L-Cysteine + Acetate (R00897, EC 2.5.1.47). Catalysed by cysteine synthase: cysK (KCF3NO3_40230).
  L-Homoserine => O-Acetyl-L-homoserine. Acetyl-CoA + L-Homoserine <=> CoA + O-Acetyl-L-homoserine (R01776, EC 2.3.1.31). Catalysed by homoserine O-acetyltransferase/O-succinyltransferase: KCF3NO3_21300.
  O-Phospho-L-serine <=> 3-Phosphonooxypyruvate. O-Phospho-L-serine + 2-Oxoglutarate <=> 3-Phosphonooxypyruvate + L-Glutamate (R04173, EC 2.6.1.52). Catalysed by phosphoserine aminotransferase: serC (KCF3NO3_36090).
  O-Phospho-L-serine => L-Cysteine. O-Phospho-L-serine + Hydrogen sulfide <=> L-Cysteine + Orthophosphate (R07274, EC 2.5.1.47). Catalysed by cysteine synthase: cysK.
  (2R)-3-Sulfolactate <=> 3-Sulfopyruvate. (2R)-3-Sulfolactate + NAD+ <=> 3-Sulfopyruvate + NADH + H+ (R07136, EC 1.1.1.37). Catalysed by malate dehydrogenase: KCF3NO3_04150.

Modules complete in this genome:
  Cysteine biosynthesis, serine => cysteine (M00021)
